A KEGG organism pathway
Organism: Halanaeroarchaeum sulfurireducens M27-SA2 (Prokaryotes > Archaea > Methanobacteriota > Halanaeroarchaeum)
The steps and any description are KEGG's general ones. This genome's genes are matched to them by orthology.

Reactions:
- L-Methionine => S-Adenosyl-L-methionine. Orthophosphate + Diphosphate + S-Adenosyl-L-methionine <=> ATP + L-Methionine + H2O (R00177, EC 2.5.1.6). Catalysed by S-adenosylmethionine synthetase: metK (HLASA_1028), mat (HLASA_1573).
- 3-Dehydroshikimate => 3,5-Dehydroshikimate. 3-Dehydroshikimate + NADP+ <=> 3,5-Dehydroshikimate + NADPH + H+ (R12885, EC 1.1.1.25). Catalysed by shikimate dehydrogenase: aroE (HLASA_0672).

This pathway is Biosynthesis of various plant secondary metabolites - Halanaeroarchaeum sulfurireducens M27-SA2.
KEGG pathway hsf00999
Class: Metabolism > Biosynthesis of other secondary metabolites
